1234_or_mb1_mdr_rdr_dp_mb2_lib_bz_fix (JorgeAEP/JorgeEspejel_MasterThesis): Lysine biosynthesis
Organism: an organism or community that the file does not name
3 reactions and 3 genes.
The model file names no subsystems; reactions are grouped by the subsystem or pathway that their identifiers have in BiGG, VMH, KEGG or MetaCyc, so a group may be only a fragment of its pathway.

reaction | equation | compartment | EC | gene rule | PMID
ADAPAT: E N-acetyl-L,L-diaminopimelate aminotransferase | L-Glutamate + N-Acetyl-L-2-amino-6-oxopimelate ⇌ 2-Oxoglutarate + N6-Acetyl-LL-2,6-diaminoheptanedioate | cytosol | 2.6.1.- | ECPGAH_01140 | -
DAPDA: N-acetyl-L,L-diaminopimelate deacetylase | H2O + N6-Acetyl-LL-2,6-diaminoheptanedioate ⇌ LL-2,6-Diaminoheptanedioate + Acetate | cytosol | 3.5.1.47 | ECPGAH_02197 | -
DHDPRx_r: Dihydrodipicolinate reductase (NADH) reversible | 2,3-Dihydrodipicolinate + H+ + Nicotinamide adenine dinucleotide - reduced → Nicotinamide adenine dinucleotide + 2,3,4,5-Tetrahydrodipicolinate | cytosol | 1.3.1.26 | ECPGAH_01451 | -

Genes: ECPGAH_01140, ECPGAH_02197, ECPGAH_01451